One subsystem of AGORA2 Acinetobacter lwoffii NCTC 5866, a genome-scale metabolic model of Acinetobacter lwoffii NCTC 5866, version 2.01: 3 reactions and 4 genes.

reaction | equation | compartment | EC | gene rule | PMID
3-Hydroxy-OPC4-CoA :NAD+ Oxidoreductase | 3-Hydroxy-OPC4-CoA + NAD+ ⇌ 3-Oxo-OPC4-CoA + H+ + NADH | cytosol | - | P800_RS09305 or P800_RS11580 or P800_RS04865 or P800_RS06305 | -
3-Hydroxy-OPC6-CoA:NAD+ Oxidoreductase | 3-Hydroxy-OPC6-CoA + NAD+ ⇌ 3-Oxo-OPC6-CoA + H+ + NADH | cytosol | - | P800_RS06305 or P800_RS09305 or P800_RS11580 or P800_RS04865 | -
3-Hydroxy-OPC8-CoA:NAD+ Oxidoreductase | 3-Hydroxy-OPC8-CoA + NAD+ ⇌ 3-Oxo-OPC8-CoA + H+ + NADH | cytosol | - | P800_RS04865 or P800_RS11580 or P800_RS09305 or P800_RS06305 | -

Subsystem: Fatty acid biosynthesis